One subsystem of iHsaEC21_CLEAN_with_HMPV_VBOF (MSBIDynamics/HMPV-Host-VBOF), a genome-scale metabolic model of an organism or community that the file does not name: 5 reactions and 6 genes.
The model file names no subsystems; reactions are grouped by the subsystem or pathway that their identifiers have in BiGG, VMH, KEGG or MetaCyc, so a group may be only a fragment of its pathway.

1. alanine racemase, EC 5.1.1.1
   L-alanine <-> D-Alanine  (CCO-CYTOSOL)
   Genes: PROSC

2. L-alanine transaminase, EC 2.6.1.2
   2-Oxoglutarate + L-alanine <-> Pyruvate + glutamate  (CCO-CYTOSOL)
   Genes: GPT2 or GPT

3. aspartate transaminase, EC 2.6.1.1
   2-Oxoglutarate + L-Aspartate <-> Oxaloacetate + glutamate  (CCO-CYTOSOL)
   Genes: GOT1

4. asparagine synthase (glutamine-hydrolysing), EC 6.3.5.4
   L-glutamine + H2O + ATP + L-Aspartate -> L-asparagine + AMP + Diphosphate + glutamate + H+  (CCO-CYTOSOL)
   Genes: ASNS or ASNS or ASNS

5. aspartate transaminase, EC 2.6.1.1
   2-Oxoglutarate + L-Aspartate <-> Oxaloacetate + L-Glutamate  (CCO-MIT-LUM)
   Genes: GOT2

Subsystem: Alanine and Aspartate Metabolism